A KEGG organism pathway
Organism: Staphylococcus edaphicus (Prokaryotes > Bacteria > Bacilli > Staphylococcus)
Genes are placed on KEGG's reference pathway by orthology. The organism may not use every step.

Reactions
- Catechol => 2-Hydroxymuconate semialdehyde. Catechol + Oxygen <=> 2-Hydroxymuconate semialdehyde (R00816, EC 1.13.11.2). Catalysed by catechol 2,3-dioxygenase: MNY58_02075, MNY58_08655.
- 2-Hydroxymuconate <=> gamma-Oxalocrotonate (R03966, EC 5.3.2.6). Catalysed by 4-oxalocrotonate tautomerase: MNY58_07735.
- 4-Methylcatechol => 2-Hydroxy-5-methyl-cis,cis-muconic semialdehyde. 4-Methylcatechol + Oxygen <=> 2-Hydroxy-5-methyl-cis,cis-muconic semialdehyde (R05295, EC 1.13.11.2). Catalysed by catechol 2,3-dioxygenase: MNY58_02075, MNY58_08655.
- 2-Hydroxy-5-methyl-cis,cis-muconate <=> 2-Oxo-5-methyl-cis-muconate (R05389, EC 5.3.2.6). Catalysed by 4-oxalocrotonate tautomerase: MNY58_07735.
- 2-Carboxy-2,5-dihydro-5-oxofuran-2-acetate => 2-Oxo-2,3-dihydrofuran-5-acetate. 2-Carboxy-2,5-dihydro-5-oxofuran-2-acetate <=> 2-Oxo-2,3-dihydrofuran-5-acetate + CO2 (R03470, EC 4.1.1.44). Catalysed by 4-carboxymuconolactone decarboxylase: MNY58_00280.
- 2,3-Dihydroxytoluene => 2-Hydroxy-6-keto-2,4-heptadienoate. 2,3-Dihydroxytoluene + Oxygen <=> 2-Hydroxy-6-keto-2,4-heptadienoate (R04089, EC 1.13.11.2). Catalysed by catechol 2,3-dioxygenase: MNY58_02075, MNY58_08655.
- 3-Vinylcatechol => 2-Hydroxy-6-oxoocta-2,4,7-trienoate. 3-Vinylcatechol + Oxygen <=> 2-Hydroxy-6-oxoocta-2,4,7-trienoate (R05404, EC 1.13.11.2). Catalysed by catechol 2,3-dioxygenase: MNY58_02075, MNY58_08655.

The pathway described above: Degradation of aromatic compounds - Staphylococcus edaphicus
KEGG pathway seda01220
Class: Pathway map
